Folate biosynthesis in Pseudomonas aeruginosa PAO1
Subsystem of Pseudomonas_aeruginosa_PAO1_SEED_model (yw595/SEED), a genome-scale metabolic model of Pseudomonas aeruginosa PAO1. It holds 9 reactions and 8 genes.
The model file names no subsystems; reactions are grouped by the subsystem or pathway that their identifiers have in BiGG, VMH, KEGG or MetaCyc, so a group may be only a fragment of its pathway.

- 3 H2O + 7,8-Dihydroneopterin 3'-triphosphate -> 3 Phosphate + 3 H+ + Dihydroneopterin in the cytosol. 2-Amino-4-hydroxy-6-(erythro-1,2,3-trihydroxypropyl) (EC 3.1.3.1), encoded by phoA [PA3296].
- Dihydroneopterin <-> Glycolaldehyde + 6-hydroxymethyl dihydropterin in the cytosol. 2-Amino-4-hydroxy-6-(D-erythro-1,2,3-trihydroxypropyl)-7,8- (EC 4.1.2.25), encoded by folB [PA0582].
- ATP + 6-hydroxymethyl dihydropterin <-> AMP + 2-Amino-4-hydroxy-6-hydroxymethyl-7-8-dihydropteridinediphosphate in the cytosol. ATP:2-amino-4-hydroxy-6-hydroxymethyl-7,8-dihydropteridine (EC 2.7.6.3), encoded by PA0583,PA4728.
- ABEE + 2-Amino-4-hydroxy-6-hydroxymethyl-7-8-dihydropteridinediphosphate -> PPi + Dihydropteroate in the cytosol. 2-Amino-4-hydroxy-6-hydroxymethyl-7,8-dihydropteridine- (EC 2.5.1.15), encoded by folP [PA4750].
- ATP + L-Glutamate + Dihydropteroate -> ADP + Phosphate + H+ + Dihydrofolate in the cytosol. 7,8-dihydropteroate:L-glutamate ligase (ADP-forming) (EC 6.3.2.17), encoded by folC [PA3111].
- L-Glutamine + Chorismate <-> L-Glutamate + ADC in the cytosol. chorismate:L-glutamine aminotransferase (EC 2.6.1.85), encoded by pabB [PA1758].
- ATP + L-Glutamate + Tetrahydrofolate -> ADP + Phosphate + H+ + THF-L-glutamate in the cytosol. Tetrahydrofolate:L-glutamate gamma-ligase (ADP-forming) (EC 6.3.2.17), encoded by folC [PA3111].
- ADC -> Pyruvate + H+ + ABEE in the cytosol. 4-amino-4-deoxychorismate pyruvate-lyase (EC 4.1.3.38), encoded by pabC [PA2964].
- 7,8-Dihydroneopterin 3'-triphosphate <-> H+ + Triphosphate + 6-Pyruvoyltetrahydropterin in the cytosol. 2-Amino-4-hydroxy-6-(erythro-1,2,3-trihydroxypropyl) (EC 4.2.3.12), encoded by PA2666.